Pathway: Protein processing in endoplasmic reticulum - Burkholderia mallei 23344
KEGG pathway bmal04141
Organism: Burkholderia mallei 23344 (Prokaryotes > Bacteria > Betaproteobacteria > Burkholderia)
Projected from a reference pathway through KEGG orthologs, so not all of it need apply to this organism.
Class: Genetic Information Processing > Folding, sorting and degradation

[Genes]
DM55_2495: histidine kinase-, DNA gyrase B-, and HSP90-like ATPase family protein [K04079]
DM55_2710: hsp20/alpha crystallin family protein [K13993]
DM55_3771: hsp20/alpha crystallin family protein [K13993]
DM55_626: hsp20/alpha crystallin family protein [K13993]
